AGORA 1.03 Acinetobacter junii SH205: NAD metabolism
Organism: Acinetobacter junii SH205
18 reactions and 14 genes.

reaction | equation | compartment | EC | gene rule | PMID
ASPO1: L-aspartate oxidase | L-aspartate(1-) + H2O + O2 -> Hydrogen peroxide + Ammonium + Oxaloacetate | cytosol | 1.4.3.16, 1.4.3.2 | 575587.3.peg.1402 | -
ASPO5: L-aspartate oxidase | L-aspartate(1-) + Fumarate -> H+ + Iminoaspartate + Succinate | cytosol | 1.5.99 | - | -
QULNS: quinolinate synthase | Dihydroxyacetone phosphate + Iminoaspartate -> 2 H2O + phosphate + quinolinate(2-) | cytosol | 2.5.1.72 | 575587.3.peg.1742 | -
NNDPR: Nicotinate-Nucleotide Diphosphorylase (Carboxylating) | 2 H+ + 5-Phospho-alpha-D-ribose 1-diphosphate + quinolinate(2-) -> CO2 + Nicotinate D-ribonucleotide + Diphosphate | cytosol | 2.4.2.19 | 575587.3.peg.2852 | -
NNATr: Nicotinate-Nucleotide Adenylyltransferase | ATP + H+ + Nicotinate D-ribonucleotide -> Deamino-NAD+ + Diphosphate | cytosol | 2.7.7.1, 2.7.7.18 | - | -
NADS1: NAD synthase (nh3) | ATP + Deamino-NAD+ + Ammonium -> AMP + H+ + NAD+ + Diphosphate | cytosol | 6.3.1.5, 6.3.5.1 | 575587.3.peg.1572 | -
NADS2: NAD Synthase (Glutamine-Hydrolysing) | ATP + Deamino-NAD+ + L-glutamine + H2O -> AMP + L-glutamate(1-) + H+ + NAD+ + Diphosphate | cytosol | 6.3.5.1 | 575587.3.peg.1572 | -
NNDMBRT: Nicotinate-nucleotide dimethylbenzimidazole phosphoribosyltransferase | 5,6-Dimethylbenzimidazole + Nicotinate D-ribonucleotide -> N1-(5-Phospho-alpha-D-ribosyl)-5,6-dimethylbenzimidazole + H+ + Nicotinate | cytosol | 2.4.2.21 | 575587.3.peg.919 | -
NAPRT: NAPRTase | H+ + Nicotinate + 5-Phospho-alpha-D-ribose 1-diphosphate -> Nicotinate D-ribonucleotide + Diphosphate | cytosol | 2.4.2.11 | 575587.3.peg.1916 | -
NT5C: Nicotinate D-Ribonucleotide Phosphohydrolase | H2O + Nicotinate D-ribonucleotide -> Nicotinate D-ribonucleoside + phosphate | cytosol | 3.1.3.-, 3.1.3.5 | 575587.3.peg.637 | -
ASPO6: L-aspartate oxidase | L-aspartate(1-) + O2 -> Hydrogen peroxide + H+ + Iminoaspartate | cytosol | 1.4.3.16 | 575587.3.peg.1402 | -
ASPO7: L-aspartate oxidase | L-aspartate(1-) + FMN -> Reduced FMN + H+ + Iminoaspartate | cytosol | - | 575587.3.peg.1402 | -
NADK: NAD Kinase | ATP + NAD+ -> ADP + H+ + NADP+ | cytosol | 2.7.1.23 | 575587.3.peg.691 | -
NADK2: NAD kinase (dTTP) | dTTP + NAD+ -> dTDP + H+ + NADP+ | cytosol | 2.7.1.23 | 575587.3.peg.691 | -
NMNAT: nicotinamide-nucleotide adenylyltransferase | ATP + H+ + NMN -> NAD+ + Diphosphate | cytosol | 2.7.7.1, 2.7.7.18 | 575587.3.peg.1426 | -
NNAM: nicotinamidase | H2O + Nicotinamide -> Nicotinate + Ammonium | cytosol | 3.5.1.19 | 575587.3.peg.1943 | -
THD1: NAD(P) transhydrogenase (B-specific) | NAD+ + NADPH <-> NADH + NADP+ | cytosol | - | (575587.3.peg.2644 and 575587.3.peg.2645 and 575587.3.peg.2646) or 575587.3.peg.604 | -
THD2: NAD(P) transhydrogenase | 2 H+ [extracellular space] + NADH [cytosol] + NADP+ [cytosol] -> 2 H+ [cytosol] + NAD+ [cytosol] + NADPH [cytosol] | several | 1.6.1.1 | (575587.3.peg.2644 and 575587.3.peg.2645 and 575587.3.peg.2646) or 575587.3.peg.604 | -